pyruvate fermentation to butanoate in Nostoc punctiforme
Subsystem of Nostoc-punctiforme (paromita98/RECONSTRUCTION-OF-GENOME-SCALE-METABOLIC-MODEL), a genome-scale metabolic model of Nostoc punctiforme. It holds 23 reactions and 2 genes.

- 2 Acetyl-CoA <=> CoA + Acetoacetyl-CoA in the cytosol. Acetyl-CoA:acetyl-CoA C-acetyltransferase (EC 2.3.1.16, 2.3.1.9), no gene assigned.
- NAD + (S)-3-Hydroxybutyryl-CoA <=> H+ + NADH + Acetoacetyl-CoA in the cytosol. (S)-3-Hydroxybutanoyl-CoA:NAD+ oxidoreductase (EC 1.1.1.35), encoded by NC_010628_1_4313348_4312551.
- NAD + (S)-3-Hydroxyhexadecanoyl-CoA <=> H+ + NADH + 3-Oxopalmitoyl-CoA in the cytosol. (S)-3-Hydroxyhexadecanoyl-CoA:NAD+ oxidoreductase (EC 1.1.1.35), encoded by NC_010628_1_4313348_4312551.
- NAD + (S)-3-Hydroxydodecanoyl-CoA <=> H+ + NADH + 3-Oxododecanoyl-CoA in the cytosol. (S)-3-Hydroxydodecanoyl-CoA:NAD+ oxidoreductase (EC 1.1.1.35), encoded by NC_010628_1_4313348_4312551.
- NAD + (S)-Hydroxydecanoyl-CoA <=> H+ + NADH + 3-Oxodecanoyl-CoA in the cytosol. (S)-Hydroxydecanoyl-CoA:NAD+ oxidoreductase (EC 1.1.1.35), encoded by NC_010628_1_4313348_4312551.
- NAD + (S)-Hydroxyoctanoyl-CoA <=> H+ + NADH + 3-Oxooctanoyl-CoA in the cytosol. (S)-Hydroxyoctanoyl-CoA:NAD+ oxidoreductase (EC 1.1.1.35), encoded by NC_010628_1_4313348_4312551.
- NAD + (S)-Hydroxyhexanoyl-CoA <=> H+ + NADH + 3-Oxohexanoyl-CoA in the cytosol. (S)-Hydroxyhexanoyl-CoA:NAD+ oxidoreductase (EC 1.1.1.35), encoded by NC_010628_1_4313348_4312551.
- Acetyl-CoA + Butyryl-CoA <=> CoA + 3-Oxohexanoyl-CoA in the cytosol. butanoyl-CoA:acetyl-CoA C-butanoyltransferase (EC 2.3.1.16), no gene assigned.
- NAD + 3alpha,7alpha,24-Trihydroxy-5beta-cholestanoyl-CoA <=> H+ + NADH + 3alpha,7alpha-Dihydroxy-5beta-24-oxocholestanoyl-CoA in the cytosol. 3alpha,7alpha,24-trihydroxy-5beta-cholestanoyl-CoA:NAD+ oxidoreductase (EC 1.1.1.35), encoded by NC_010628_1_4313348_4312551.
- NAD + 3alpha,7alpha,12alpha,24-Tetrahydroxy-5beta-cholestanoyl-CoA <=> H+ + NADH + 3alpha,7alpha,12alpha-Trihydroxy-5beta-24-oxocholestanoyl-CoA in the cytosol. 3alpha,7alpha,12alpha,24-tetrahydroxy-5beta-cholestanoyl-CoA:NAD+ oxidoreductase (EC 1.1.1.35), encoded by NC_010628_1_4313348_4312551.
- NAD + (24R,25R)-3alpha,7alpha,12alpha,24-Tetrahydroxy-5beta-cholestan-26- oyl-CoA <=> H+ + NADH + 3alpha,7alpha,12alpha-Trihydroxy-5beta-24-oxocholestanoyl-CoA in the cytosol. 3alpha,7alpha,12alpha,24-tetrahydroxy-5beta-cholestanoyl-CoA:NAD+ oxidoreductase (EC 1.1.1.35), encoded by NC_010628_1_4313348_4312551.
- NAD + (Hydroxymethylphenyl)succinyl-CoA <=> H+ + NADH + Benzoylsuccinyl-CoA in the cytosol. (3S)-3-Hydroxyacyl-CoA:NAD+ oxidoreductase (EC 1.1.1.35), encoded by NC_010628_1_4313348_4312551.
- H+ + NADH + 3-Oxoadipyl-CoA => NAD + (3S)-3-Hydroxyadipyl-CoA in the cytosol. (S)-3-hydroxyacyl-CoA:NAD+ oxidoreductase (EC 1.1.1.35), encoded by NC_010628_1_4313348_4312551.
- NAD + (S)-3-Hydroxyacyl-CoA <=> H+ + NADH + 3-Oxoacyl-CoA in the cytosol. (3S)-3-Hydroxyacyl-CoA:NAD+ oxidoreductase (EC 1.1.1.35), encoded by NC_010628_1_4313348_4312551.
- H+ + NADH + 3-Oxotetradecanoyl-CoA => NAD + (S)-3-Hydroxytetradecanoyl-CoA in the cytosol. (S)-3-Hydroxytetradecanoyl-CoA:NAD+ oxidoreductase (EC 1.1.1.35), encoded by NC_010628_1_4313348_4312551.
- NAD + 3-Hydroxy-OPC8-CoA <=> H+ + NADH + 3-Oxo-OPC8-CoA in the cytosol. rxn07680 (EC 1.1.1.35), encoded by NC_010628_1_4313348_4312551.
- NAD + 3-Hydroxy-OPC6-CoA <=> H+ + NADH + 3-Oxo-OPC6-CoA in the cytosol. rxn07684 (EC 1.1.1.35), encoded by NC_010628_1_4313348_4312551.
- NAD + 3-Hydroxy-OPC4-CoA <=> H+ + NADH + 3-Oxo-OPC4-CoA in the cytosol. rxn07688 (EC 1.1.1.35), encoded by NC_010628_1_4313348_4312551.
- NAD + 3-Hydroxy-5-methylhex-4-enoyl-CoA <=> H+ + NADH + 5-Methyl-3-oxo-4-hexenoyl-CoA in the cytosol. 3-hydroxy-5-methylhex-4-enoyl-CoA:NAD+ oxidoreductase (EC 1.1.1.35), encoded by NC_010628_1_4313348_4312551.
- NAD + (S)-3-Hydroxyoctadecanoyl-CoA => H+ + NADH + 3-Oxostearoyl-CoA in the cytosol. 3-hydroxyacyl-CoA dehydrogenase (3-oxooctadecanoyl-CoA) (EC 1.1.1.35), encoded by NC_010628_1_4313348_4312551.
- NAD + (2R)-3-hydroxy-2-methylpropanoate <=> H+ + NADH + (2S)-2-methyl-3-oxopropanoate in the cytosol. 3-Hydroxy-2-methylpropanoate:NAD+ oxidoreductase (EC 1.1.1.35), encoded by NC_010628_1_4313348_4312551.
- H+ + CO2 + Acetyl-CoA + 2 Reducedferredoxin <=> Pyruvate + CoA + 2 Oxidizedferredoxin in the cytosol. pyruvate ferredoxin oxidoreductase (EC 1.2.7.1), no gene assigned.
- 2 NADH + Crotonyl-CoA + 2 Oxidizedferredoxin => 2 NAD + Butyryl-CoA + 2 Reducedferredoxin in the cytosol. Butyryl-CoA dehydrogenase (Etf complex) (EC 1.3.1.109), encoded by NC_010628_1_4312055_4310946.

Genes: NC_010628_1_4313348_4312551, NC_010628_1_4312055_4310946